tarmodelcandida only guolv (hongzhonglu/AlphaGEM): Porphyrin and chlorophyll metabolism
Organism: an organism or community that the file does not name
16 reactions and 19 genes.

1. 5-aminolevulinate synthase (r_0081), EC 2.3.1.37
   H+ + L-glycine + succinyl-CoA -> 5-aminolevulinate + CO2 + CoA  (mitochondrion)
   Genes: O94069

2. porphobilinogen synthase (r_0935), EC 4.2.1.24
   2 5-aminolevulinate -> H+ + 2 H2O + porphobilinogen  (cytosol)
   Genes: A0A1D8PGU4

3. hydroxymethylbilane synthase (r_0557), EC 2.5.1.61
   H2O + 4 porphobilinogen -> 4 ammonium + preuroporphyrinogen  (cytosol)
   Genes: O94048

4. uroporphyrinogen-III synthase (r_1083), EC 4.2.1.75
   preuroporphyrinogen -> H2O + uroporphyrinogen III  (cytosol)
   Genes: A0A1D8PIS5

5. uroporphyrinogen decarboxylase (uroporphyrinogen III) (r_1081), EC 4.1.1.37
   4 H+ + uroporphyrinogen III -> 4 CO2 + coproporphyrinogen III  (cytosol)
   Genes: Q5A5N0

6. coproporphyrinogen oxidase (O2 required) (r_0304), EC 1.3.3.3
   coproporphyrinogen III + 2 H+ + oxygen -> 2 CO2 + 2 H2O + protoporphyrinogen  (cytosol)
   Genes: Q59MR4

7. uroporphyrinogen methyltransferase (r_1082), EC 2.1.1.107
   2 S-adenosyl-L-methionine + uroporphyrinogen III -> H+ + precorrin-2 + 2 S-adenosyl-L-homocysteine  (cytosol)
   Genes: A0A1D8PGS2

8. sirohydrochlorin dehydrogenase (r_0998), EC 1.3.1.76, 4.99.1.4
   NAD + precorrin-2 -> 2 H+ + NADH + sirohydrochlorin  (cytosol)
   Genes: Q5ADR1
   Evidence: PMID 11980703
   Note: model.S(601,765) curated (PR #222)

9. sirohydrochlorin ferrochetalase (r_0999), EC 1.3.1.76, 4.99.1.4
   iron(2+) + sirohydrochlorin -> 2 H+ + siroheme  (cytosol)
   Genes: Q5ADR1
   Evidence: PMID 11980703
   Note: model.S(601,766) curated (PR #222)

10. protoporphyrinogen oxidase (r_0942), EC 1.3.3.4
   3 oxygen + 2 protoporphyrinogen -> 6 H2O + 2 protoporphyrin  (mitochondrion)
   Genes: A0A1D8PEF0

11. ferrochelatase (r_0436), EC 4.99.1.1
   iron(2+) + protoporphyrin -> ferroheme b + 2 H+  (mitochondrion)
   Genes: Q59U72

12. Heme O synthase (r_0531), EC 2.5.1.-
   farnesyl diphosphate + ferroheme b + H2O -> diphosphate + heme o  (mitochondrion)
   Genes: A0A1D8PNE8
   Evidence: PMID 11788607

13. heme O monooxygenase (r_0530), EC 1.18.1.6
   heme o + NADH + oxygen -> H2O + heme a + NAD  (mitochondrion)
   Genes: A0A1D8PPE8 or (A0A1D8PH88 and A0A1D8PJS2)
   Evidence: PMID 11788607

14. Cytochrome c apocytochrome-c-lyase (r_4152), EC 4.4.1.17, 4.4.1.-
   Cytochrome c <-> ferroheme b + Apocytochrome c  (mitochondrion)
   Genes: A0A1D8PN32 or Q5AMR8
   Note: added after new annotation (PR #142) | MetaNetX ID curated (PR #220)

15. Fe(II):oxygen oxidoreductase; Fe2+:oxygen oxidoreductase (r_4217), EC 1.16.3.1
   4 H+ + 4 iron(2+) + oxygen <-> 2 H2O + 4 iron(3+)  (mitochondrion)
   Genes: Q59PA3
   Note: added after new annotation (PR #142)

16. Fe(II):NADP+ oxidoreductase (r_4275), EC 1.16.1.7
   NADPH [cytosol] + 2 iron(3+) [extracellular space] <-> H+ [cytosol] + 2 iron(2+) [cytosol] + NADP(+) [cytosol]
   Genes: Q5APC2 or A0A1D8PQM2
   Note: added after new annotation (PR #142)